ecHuman-GEM-basic (HanhanXioyoge/ECOMAP): Reactions with no subsystem (part 4 of 33)
Organism: Homo sapiens
7234 reactions and 1890 genes.

reaction | equation | compartment | EC | gene rule | PMID
MAR01367 | GSH + prostaglandin J2 -> S-(PGJ2)-glutathione | cytosol | 1.1.1.188, 2.5.1.18 | MGST1 or GSTO2 or GSTP1 or MGST2 or GSTZ1 or GSTT2B or GSTM1 or GSTM5 or GSTM3 or MGST3 or PTGES or GSTO1 or HPGDS or GSTM4 or GSTA4 or GSTA3 or GSTA5 or AKR1C3 or GSTK1 or GSTM2 or GSTA1 or GSTA2 | -
(reversible) | S-(PGJ2)-glutathione -> GSH + prostaglandin J2 | cytosol | 1.1.1.188, 2.5.1.18 | MGST1 or GSTO2 or GSTP1 or MGST2 or GSTZ1 or GSTT2B or GSTM1 or GSTM5 or GSTM3 or MGST3 or PTGES or GSTO1 or HPGDS or GSTM4 or GSTA4 or GSTA3 or GSTA5 or AKR1C3 or GSTK1 or GSTM2 or GSTA1 or GSTA2 | -
MAR01370 | GSH + prostaglandin A2 -> S-(PGA2)-glutathione | cytosol | 2.5.1.18 | MGST1 or GSTO2 or GSTP1 or MGST2 or GSTZ1 or GSTT2B or GSTM1 or GSTM5 or GSTM3 or MGST3 or PTGES or GSTO1 or HPGDS or GSTM4 or GSTA4 or GSTA3 or GSTA5 or GSTK1 or GSTM2 or GSTA1 or GSTA2 | -
(reversible) | S-(PGA2)-glutathione -> GSH + prostaglandin A2 | cytosol | 2.5.1.18 | MGST1 or GSTO2 or GSTP1 or MGST2 or GSTZ1 or GSTT2B or GSTM1 or GSTM5 or GSTM3 or MGST3 or PTGES or GSTO1 or HPGDS or GSTM4 or GSTA4 or GSTA3 or GSTA5 or GSTK1 or GSTM2 or GSTA1 or GSTA2 | -
MAR01379 | delta-12-prostaglandin J2 + GSH -> S-(9-deoxy-delta9,12-PGD2)-glutathione | cytosol | 2.5.1.18 | MGST1 or GSTO2 or GSTP1 or MGST2 or GSTZ1 or GSTT2B or GSTM1 or GSTM5 or GSTM3 or MGST3 or PTGES or GSTO1 or HPGDS or GSTM4 or GSTA4 or GSTA3 or GSTA5 or GSTK1 or GSTM2 or GSTA1 or GSTA2 | -
(reversible) | S-(9-deoxy-delta9,12-PGD2)-glutathione -> delta-12-prostaglandin J2 + GSH | cytosol | 2.5.1.18 | MGST1 or GSTO2 or GSTP1 or MGST2 or GSTZ1 or GSTT2B or GSTM1 or GSTM5 or GSTM3 or MGST3 or PTGES or GSTO1 or HPGDS or GSTM4 or GSTA4 or GSTA3 or GSTA5 or GSTK1 or GSTM2 or GSTA1 or GSTA2 | -
MAR01373 | delta-12-prostaglandin J2 -> prostaglandin J2 | cytosol | - | - | -
MAR01332 | H2O + prostaglandin J2 -> prostaglandin D2 | cytosol | - | - | -
(5Z,13E)-(15S)-9alpha,11alpha,15-trihydroxyprosta-5,13-dienoate:NADP+ 11-oxidoreductase | H+ + NADPH + prostaglandin D2 -> NADP+ + prostaglandin F2alpha | cytosol | 1.1.1.188 | AKR1C3 | -
MAR01325 | NAD+ + prostaglandin F2alpha -> H+ + NADH + prostaglandin H2 | cytosol | 1.1.1.188 | AKR1C3 | -
(5Z,13E)-(15S)-9alpha,11alpha-epidioxy-15-hydroxyprosta-5,13- dienoate E-isomerase | prostaglandin H2 -> prostaglandin E2 | cytosol | 5.3.99.3 | PTGES3 or PTGES2 or PTGES | -
(reversible) | prostaglandin E2 -> H2O + prostaglandin A2 | cytosol | 4.2.1.- | RPP14 or SCARF2 | -
MAR01321 | H2O + prostaglandin A2 -> prostaglandin E2 | cytosol | 4.2.1.- | RPP14 or SCARF2 | -
(reversible) | prostaglandin E2 -> H2O + prostaglandin B2 | cytosol | - | - | -
MAR01323 | prostaglandin B2 -> prostaglandin C2 | cytosol | 5.3.3.9 | - | -
(reversible) | prostaglandin C2 -> prostaglandin A2 | cytosol | 5.3.-.- | - | -
MAR01322 | prostaglandin A2 -> prostaglandin C2 | cytosol | 5.3.-.- | - | -
(reversible) | prostaglandin C2 -> prostaglandin B2 | cytosol | 5.3.3.9 | - | -
MAR01324 | H2O + prostaglandin B2 -> prostaglandin E2 | cytosol | - | - | -
(5Z,13E)-(15S)-9alpha,11alpha-epidioxy-15-hydroxyprosta-5,13- dienoate D-isomerase | prostaglandin H2 -> prostaglandin D2 | cytosol | 5.3.99.2 | PTGDS or HPGDS | -
(reversible) | prostaglandin D2 -> H2O + prostaglandin J2 | cytosol | - | - | -
(reversible) | prostaglandin J2 -> delta-12-prostaglandin J2 | cytosol | - | - | -
(reversible) | delta-12-prostaglandin J2 -> 15-deoxy-delta-12,14-PGJ2 + H2O | cytosol | - | - | -
MAR01374 | 15-deoxy-delta-12,14-PGJ2 + H2O -> delta-12-prostaglandin J2 | cytosol | - | - | -
(reversible) | delta-12-prostaglandin J2 -> 15-deoxy-prostaglandin J2 + H2O | cytosol | - | - | -
MAR01375 | 15-deoxy-prostaglandin J2 + H2O -> prostaglandin J2 | cytosol | - | - | -
(reversible) | prostaglandin J2 -> 15-deoxy-prostaglandin J2 + H2O | cytosol | - | - | -
MAR01376 | 15-deoxy-prostaglandin J2 + H2O -> delta-12-prostaglandin J2 | cytosol | - | - | -
(reversible) | prostaglandin D2 -> 15-deoxy-PGD2 + H2O | cytosol | - | - | -
MAR01334 | 15-deoxy-PGD2 + H2O -> prostaglandin D2 | cytosol | - | - | -
(5Z,13E)-(15S)-9alpha,15-dihydroxy-11-oxoprosta-5,13-dienoate:NADP+ 15-oxidoreductase (reversible) | NADP+ + prostaglandin D2 -> 15-dehydro-prostaglandin D2 + H+ + NADPH | cytosol | - | - | -
(5Z,13E)-(15S)-9alpha,15-dihydroxy-11-oxoprosta-5,13-dienoate:NADP+ 15-oxidoreductase | 15-dehydro-prostaglandin D2 + H+ + NADPH -> NADP+ + prostaglandin D2 | cytosol | - | - | -
(reversible) | prostaglandin D2 -> 15-deoxy-delta-12,14-PGD2 + H2O | cytosol | - | - | -
MAR01338 | 15-deoxy-delta-12,14-PGD2 + H2O -> prostaglandin D2 | cytosol | - | - | -
(reversible) | 2 H+ + prostaglandin D2 -> 9-deoxy-delta12-PGD2 + H2O | cytosol | - | - | -
MAR01383 | 9-deoxy-delta12-PGD2 + H2O -> 2 H+ + prostaglandin D2 | cytosol | - | - | -
MAR01384 | 9-deoxy-delta12-PGD2 + GSH -> S-(9-deoxy-delta12-PGD2)-glutathione | cytosol | 2.5.1.18 | MGST1 or GSTO2 or GSTP1 or MGST2 or GSTZ1 or GSTT2B or GSTM1 or GSTM5 or GSTM3 or MGST3 or PTGES or GSTO1 or HPGDS or GSTM4 or GSTA4 or GSTA3 or GSTA5 or GSTK1 or GSTM2 or GSTA1 or GSTA2 | -
(reversible) | S-(9-deoxy-delta12-PGD2)-glutathione -> 9-deoxy-delta12-PGD2 + GSH | cytosol | 2.5.1.18 | MGST1 or GSTO2 or GSTP1 or MGST2 or GSTZ1 or GSTT2B or GSTM1 or GSTM5 or GSTM3 or MGST3 or PTGES or GSTO1 or HPGDS or GSTM4 or GSTA4 or GSTA3 or GSTA5 or GSTK1 or GSTM2 or GSTA1 or GSTA2 | -
MAR01398 | GSH + prostaglandin A1 -> S-(PGA1)-glutathione | cytosol | 2.5.1.18 | MGST1 or GSTO2 or GSTP1 or MGST2 or GSTZ1 or GSTT2B or GSTM1 or GSTM5 or GSTM3 or MGST3 or PTGES or GSTO1 or HPGDS or GSTM4 or GSTA4 or GSTA3 or GSTA5 or GSTK1 or GSTM2 or GSTA1 or GSTA2 | -
(reversible) | S-(PGA1)-glutathione -> GSH + prostaglandin A1 | cytosol | 2.5.1.18 | MGST1 or GSTO2 or GSTP1 or MGST2 or GSTZ1 or GSTT2B or GSTM1 or GSTM5 or GSTM3 or MGST3 or PTGES or GSTO1 or HPGDS or GSTM4 or GSTA4 or GSTA3 or GSTA5 or GSTK1 or GSTM2 or GSTA1 or GSTA2 | -
(reversible) | estrone-2,3-quinone + GSH -> 2-hydroxyestrone-1-S-glutathione | cytosol | 2.5.1.18 | MGST1 or GSTO2 or GSTP1 or MGST2 or GSTZ1 or GSTT2B or GSTM1 or GSTM5 or GSTM3 or MGST3 or GSTO1 or HPGDS or GSTM4 or GSTA4 or GSTA3 or GSTA5 or GSTK1 or GSTM2 or GSTA1 or GSTA2 | -
MAR00037 | 16alpha-hydroxyestrone [cytosol] + 16alpha-hydroxyestrone [endoplasmic reticulum] + 19-hydroxytestosterone [endoplasmic reticulum] + 21-hydroxyallopregnanolone [cytosol] + 27alpha-hydroxy-7-dehydrocholesterol [cytosol] + 2-hydroxy-17beta-estradiol-1-S-glutathione [cytosol] + 2-hydroxy-17beta-estradiol-1-S-glutathione [mitochondria] + 2-hydroxy-17beta-estradiol-1-S-glutathione [endoplasmic reticulum] + 2-hydroxy-17beta-estradiol-1-S-glutathione [peroxisome] + 2-hydroxy-17beta-estradiol-4-S-glutathione [cytosol] + 2-hydroxy-17beta-estradiol-4-S-glutathione [mitochondria] + 2-hydroxy-17beta-estradiol-4-S-glutathione [endoplasmic reticulum] + 2-hydroxy-17beta-estradiol-4-S-glutathione [peroxisome] + 2-hydroxy-3-methoxy-17beta-estradiol [cytosol] + 2-hydroxy-3-methoxyestrone [cytosol] + 2-hydroxyestradiol-17beta [lysosome] + 2-hydroxyestradiol-17beta [endoplasmic reticulum] + 2-hydroxyestrone-1-S-glutathione [cytosol] + 2-hydroxyestrone-1-S-glutathione [mitochondria] + 2-hydroxyestrone-1-S-glutathione [endoplasmic reticulum] + 2-hydroxyestrone-1-S-glutathione [peroxisome] + 2-hydroxyestrone-4-S-glutathione [cytosol] + 2-hydroxyestrone-4-S-glutathione [mitochondria] + 2-hydroxyestrone-4-S-glutathione [endoplasmic reticulum] + 2-hydroxyestrone-4-S-glutathione [peroxisome] + 2-methoxyestradiol-17beta [cytosol] + 2-methoxyestrone [cytosol] + 2-methoxyestrone [endoplasmic reticulum] + 3alpha,7alpha,12alpha,25-tetrahydroxy-5beta-cholestane-24-one [endoplasmic reticulum] + 3alpha-hydroxy-5alpha-pregnan-20-one [cytosol] + 3-monoiodo-L-thyronine [endoplasmic reticulum] + 3-O-methyldopa [cytosol] + 4-(2-amino-3-hydroxyphenyl)-4-oxobutanoic acid-O-glucoside [cytosol] + 4-(methylnitrosamino)-1-(1-oxido-3-pyridinyl)-1-butanone [cytosol] + 4,6,7-trihydroxy-1,2,3,4-tetrahydroisoquinoline [cytosol] + 4,6-dihydroxyquinoline [cytosol] + 4,8-dihydroxyquinoline [cytosol] + 4-hydroxy-17beta-estradiol-2-S-glutathione [cytosol] + 4-hydroxy-17beta-estradiol-2-S-glutathione [mitochondria] + 4-hydroxy-17beta-estradiol-2-S-glutathione [endoplasmic reticulum] + 4-hydroxy-17beta-estradiol-2-S-glutathione [peroxisome] + 4-hydroxy-2-nonenal [cytosol] + 4-hydroxyestrone-2-S-glutathione [cytosol] + 4-hydroxyestrone-2-S-glutathione [mitochondria] + 4-hydroxyestrone-2-S-glutathione [endoplasmic reticulum] + 4-hydroxyestrone-2-S-glutathione [peroxisome] + 4-methoxy-17beta-estradiol [cytosol] + 4-methoxyestrone [cytosol] + estrone-2,3-semiquinone [endoplasmic reticulum] + estrone-3,4-semiquinone [endoplasmic reticulum] + methaneselenol [cytosol] -> steroids [extracellular] | several | - | - | -
MAR02068 | 2-hydroxyestrone-1-S-glutathione -> estrone-2,3-quinone + GSH | cytosol | 2.5.1.18 | MGST1 or GSTO2 or GSTP1 or MGST2 or GSTZ1 or GSTT2B or GSTM1 or GSTM5 or GSTM3 or MGST3 or GSTO1 or HPGDS or GSTM4 or GSTA4 or GSTA3 or GSTA5 or GSTK1 or GSTM2 or GSTA1 or GSTA2 | -
(reversible) | estrone-2,3-quinone + GSH -> 2-hydroxyestrone-4-S-glutathione | cytosol | 2.5.1.18 | MGST1 or GSTO2 or GSTP1 or MGST2 or GSTZ1 or GSTT2B or GSTM1 or GSTM5 or GSTM3 or MGST3 or GSTO1 or HPGDS or GSTM4 or GSTA4 or GSTA3 or GSTA5 or GSTK1 or GSTM2 or GSTA1 or GSTA2 | -
MAR02072 | 2-hydroxyestrone-4-S-glutathione -> estrone-2,3-quinone + GSH | cytosol | 2.5.1.18 | MGST1 or GSTO2 or GSTP1 or MGST2 or GSTZ1 or GSTT2B or GSTM1 or GSTM5 or GSTM3 or MGST3 or GSTO1 or HPGDS or GSTM4 or GSTA4 or GSTA3 or GSTA5 or GSTK1 or GSTM2 or GSTA1 or GSTA2 | -
(reversible) | estrone-3,4-quinone + GSH -> 4-hydroxyestrone-2-S-glutathione | cytosol | 2.5.1.18 | MGST1 or GSTO2 or GSTP1 or MGST2 or GSTZ1 or GSTT2B or GSTM1 or GSTM5 or GSTM3 or MGST3 or GSTO1 or HPGDS or GSTM4 or GSTA4 or GSTA3 or GSTA5 or GSTK1 or GSTM2 or GSTA1 or GSTA2 | -
MAR02083 | 4-hydroxyestrone-2-S-glutathione -> estrone-3,4-quinone + GSH | cytosol | 2.5.1.18 | MGST1 or GSTO2 or GSTP1 or MGST2 or GSTZ1 or GSTT2B or GSTM1 or GSTM5 or GSTM3 or MGST3 or GSTO1 or HPGDS or GSTM4 or GSTA4 or GSTA3 or GSTA5 or GSTK1 or GSTM2 or GSTA1 or GSTA2 | -
MAR02095 | 17beta-estradiol-3,4-quinone + GSH -> 4-hydroxy-17beta-estradiol-2-S-glutathione | cytosol | 2.5.1.18 | MGST1 or GSTO2 or GSTP1 or MGST2 or GSTZ1 or GSTT2B or GSTM1 or GSTM5 or GSTM3 or MGST3 or GSTO1 or HPGDS or GSTM4 or GSTA4 or GSTA3 or GSTA5 or GSTK1 or GSTM2 or GSTA1 or GSTA2 | -
(reversible) | 4-hydroxy-17beta-estradiol-2-S-glutathione -> 17beta-estradiol-3,4-quinone + GSH | cytosol | 2.5.1.18 | MGST1 or GSTO2 or GSTP1 or MGST2 or GSTZ1 or GSTT2B or GSTM1 or GSTM5 or GSTM3 or MGST3 or GSTO1 or HPGDS or GSTM4 or GSTA4 or GSTA3 or GSTA5 or GSTK1 or GSTM2 or GSTA1 or GSTA2 | -
MAR02106 | 17beta-estradiol-2,3-quinone + GSH -> 2-hydroxy-17beta-estradiol-4-S-glutathione | cytosol | 2.5.1.18 | MGST1 or GSTO2 or GSTP1 or MGST2 or GSTZ1 or GSTT2B or GSTM1 or GSTM5 or GSTM3 or MGST3 or GSTO1 or HPGDS or GSTM4 or GSTA4 or GSTA3 or GSTA5 or GSTK1 or GSTM2 or GSTA1 or GSTA2 | -
(reversible) | 2-hydroxy-17beta-estradiol-4-S-glutathione -> 17beta-estradiol-2,3-quinone + GSH | cytosol | 2.5.1.18 | MGST1 or GSTO2 or GSTP1 or MGST2 or GSTZ1 or GSTT2B or GSTM1 or GSTM5 or GSTM3 or MGST3 or GSTO1 or HPGDS or GSTM4 or GSTA4 or GSTA3 or GSTA5 or GSTK1 or GSTM2 or GSTA1 or GSTA2 | -
MAR02110 | 17beta-estradiol-2,3-quinone + GSH -> 2-hydroxy-17beta-estradiol-1-S-glutathione | cytosol | 2.5.1.18 | MGST1 or GSTO2 or GSTP1 or MGST2 or GSTZ1 or GSTT2B or GSTM1 or GSTM5 or GSTM3 or MGST3 or GSTO1 or HPGDS or GSTM4 or GSTA4 or GSTA3 or GSTA5 or GSTK1 or GSTM2 or GSTA1 or GSTA2 | -
(reversible) | 2-hydroxy-17beta-estradiol-1-S-glutathione -> 17beta-estradiol-2,3-quinone + GSH | cytosol | 2.5.1.18 | MGST1 or GSTO2 or GSTP1 or MGST2 or GSTZ1 or GSTT2B or GSTM1 or GSTM5 or GSTM3 or MGST3 or GSTO1 or HPGDS or GSTM4 or GSTA4 or GSTA3 or GSTA5 or GSTK1 or GSTM2 or GSTA1 or GSTA2 | -
MAR02552 | GSH + leukotriene A5 -> leukotriene C5 | cytosol | 4.4.1.20 | LTC4S | -
MAR02556 | H2O + leukotriene C5 -> glutamate + leukotriene D5 | cytosol | 2.3.2.2 | GGT5 or GGT1 or GGTLC2 or GGT7 or GGT6 or GGTLC3 | -
5-Formiminotetrahydrofolate:L-glutamate N-formiminotransferase | 5-formiminotetrahydrofolate + glutamate -> H+ + N-formimino-L-glutamate + THF | cytosol | 2.1.2.5 | FTCD | -
5-Formiminotetrahydrofolate:L-glutamate N-formiminotransferase (reversible) | H+ + N-formimino-L-glutamate + THF -> 5-formiminotetrahydrofolate + glutamate | cytosol | 2.1.2.5 | FTCD | -
L-glutamate 1-carboxy-lyase (4-aminobutanoate-forming) | glutamate + H+ -> 4-aminobutyrate + CO2 | cytosol | 4.1.1.15 | GAD1 or GAD2 | -
Formation of homocarnosine | 4-aminobutyrate + ATP + histidine -> AMP + H+ + homocarnosine + PPi | cytosol | 6.3.2.11 | CARNS1 | -
Hydrolysis of homocarnosine | H2O + homocarnosine -> 4-aminobutyrate + histidine | cytosol | 3.4.13.18, 3.4.13.20 | CNDP2 or CNDP1 | -
L-histidine:beta-alanine ligase (ADP-forming) | ATP + beta-alanine + histidine -> AMP + carnosine + H+ + PPi | cytosol | 6.3.2.11 | CARNS1 | -
Nalpha-(beta-alanyl)-L-histidine hydrolase | carnosine + H2O -> beta-alanine + histidine | cytosol | 3.4.13.3, 3.4.13.20 | CNDP2 or CNDP1 | -
L-histidine carboxy-lyase (histamine-forming) | H+ + histidine -> CO2 + histamine | cytosol | 4.1.1.22, 4.1.1.28 | DDC or HDC | -
S-Adenosyl-L-methionine:histamine N-tele-methyltransferase | histamine + SAM -> H+ + N-methylhistamine + SAH | cytosol | 2.1.1.8 | HNMT | -
N-methylhistamine:oxygen oxidoreductase (deaminating) | H2O + N-methylhistamine + O2 -> H+ + H2O2 + methylimidazole-acetaldehyde + NH3 | cytosol | 1.4.3.4 | AOC1 or MAOB or AOC3 or AOC2 or MAOA | -
3-Methylimidazole acetaldehyde:NAD+ oxidoreductase | H2O + methylimidazole-acetaldehyde + NAD+ -> 2 H+ + methylimidazoleacetic acid + NADH | cytosol | 1.2.1.5 | ALDH3B1 or ALDH3A1 or ALDH3B2 or ALDH1A3 | -
1H-Imidazole-4-ethanamine:oxygen oxidoreductase (deaminating) (copper-containing) | H2O + histamine + O2 -> H+ + H2O2 + imidazole-4-acetaldehyde + NH3 | cytosol | 1.4.3.6, 1.4.3.21, 1.4.3.22 | AOC1 or AOC3 or AOC2 | -
Imidazole acetaldehyde:NAD+ oxidoreductase | H2O + imidazole-4-acetaldehyde + NAD+ -> 2 H+ + imidazole-4-acetate + NADH | cytosol | 1.2.1.3 | ALDH3A2 or ALDH2 or ALDH1B1 or ALDH9A1 or ALDH7A1 | -
L-histidine ammonia-lyase (urocanate-forming) | histidine -> H+ + NH3 + urocanate | cytosol | 4.3.1.3 | HAL | -
4,5-Dihydro-4-oxo-5-imidazolepropanoate hydro-lyase | H2O + urocanate -> 4-imidazolone-5-propanoate | cytosol | 4.2.1.49 | UROC1 | -
4-imidazolone-5-propanoate amidohydrolase | 4-imidazolone-5-propanoate + H2O -> H+ + N-formimino-L-glutamate | cytosol | 3.5.2.7 | AMDHD1 | -
MAR05337 | GSH + urocanate -> S-[2-carboxy-1-(1H-imidazol-4-yl)ethyl]glutathione | cytosol | 2.5.1.- | COX10 or ARID4B or DHDDS or UBIAD1 or TYW2 | -
MAR05336 | 2 H2O + S-[2-carboxy-1-(1H-imidazol-4-yl)ethyl]glutathione -> glutamate + glycine + S-[2-carboxy-1-(1H-imidazol-4-yl)ethyl]-L-cysteine | cytosol | 3.5.1.- | SIRT2 or SIRT6 or ACER3 or SIRT1 or SIRT5 or OARD1 or ACY3 or MACROD1 or NAAA or SIRT3 or NTAQ1 or NTAN1 or MACROD2 or SIRT7 | -
L-glutamate:tRNA(Glu) ligase (AMP-forming) | ATP + glutamate + tRNA(glu) -> AMP + L-glutamyl-tRNA(glu) + PPi | cytosol | 6.1.1.17 | EPRS1 | -
MAR05154 | 13683 ATP + 207 glycyl-tRNA(gly) + 13684 H2O + 275 L-alanyl-tRNA(ala) + 150 L-arginyl-tRNA(arg) + 247 L-asparaginyl-tRNA(asn) + 233 L-aspartyl-tRNA(asp) + 25 L-cysteinyl-tRNA(cys) + 230 L-glutaminyl-tRNA(gln) + 298 L-glutamyl-tRNA(glu) + 115 L-histidyl-tRNA(his) + 285 L-isoleucyl-tRNA(ile) + 533 L-leucyl-tRNA(leu) + 357 L-lysyl-tRNA(lys) + 79 L-methionyl-tRNA(met) + 224 L-phenylalanyl-tRNA(phe) + 171 L-prolyl-tRNA(pro) + 392 L-seryl-tRNA(ser) + 300 L-threonyl-tRNA(thr) + 37 L-tryptophanyl-tRNA(trp) + 151 L-tyrosyl-tRNA(tyr) + 252 L-valyl-tRNA(val) -> 13683 ADP + apoB100 + 18220 H+ + 13683 Pi + 275 tRNA(ala) + 150 tRNA(arg) + 247 tRNA(asn) + 233 tRNA(asp) + 25 tRNA(cys) + 230 tRNA(gln) + 298 tRNA(glu) + 207 tRNA(gly) + 115 tRNA(his) + 285 tRNA(ile) + 533 tRNA(leu) + 357 tRNA(lys) + 79 tRNA(met) + 224 tRNA(phe) + 171 tRNA(pro) + 392 tRNA(ser) + 300 tRNA(thr) + 37 tRNA(trp) + 151 tRNA(tyr) + 252 tRNA(val) | cytosol | - | APOB | -
MAR05264 | apoB100 + 4560 ATP + 9120 H2O -> 4560 ADP + 275 alanine + 150 arginine + 247 asparagine + 233 aspartate + 25 cysteine + 298 glutamate + 230 glutamine + 207 glycine + 4584 H+ + 115 histidine + 285 isoleucine + 533 leucine + 357 lysine + 79 methionine + 224 phenylalanine + 4560 Pi + 171 proline + 392 serine + 300 threonine + 37 tryptophan + 151 tyrosine + 252 valine | cytosol | - | - | -
Small metabolite pool for biomass reaction | 0.0043 (S)-dihydroorotate + 0.0014 2,3-bisphospho-D-glycerate + 0.0022 3-phospho-D-glycerate + 0.0025 3-phosphoserine + 0.0002 acetyl-CoA + 0.0033 ADP + 0.0046 AKG + 0.0404 alanine + 0.0002 AMP + 0.0015 arginine + 0.0012 asparagine + 0.0865 aspartate + 0.0271 ATP + 0.0034 citrate + 0.0234 CoA + 0.0052 CTP + 0.0005 cysteine + 0.0001 dAMP + 0.0002 dCMP + 0.0094 DHAP + 0.0088 fructose-1,6-bisphosphate + 0.0006 fructose-6-phosphate + 0.0028 fumarate + 0.0008 D-glyceraldehyde 3-phosphate + 0.0002 GDP + 0.0039 glucose-6-phosphate + 0.3694 glutamate + 0.0998 glutamine + 0.0215 glycine + 0.0001 GMP + 0.0179 GSH + 0.0001 GSSG + 0.0039 GTP + 0.0024 histidine + 0.0002 isocitrate + 0.0102 isoleucine + 0.0102 leucine + 0.0029 lysine + 0.0081 malate + 0.0037 methionine + 0.0029 NAD+ + 0.0004 NADH + 0.0002 NADP+ + 0.0004 NADPH + 0.0049 phenylalanine + 0.0102 phenylpyruvate + 0.0071 proline + 0.034 pyruvate + 0.0002 ribose-5-phosphate + 0.0282 serine + 0.0388 threonine + 0.001 tryptophan + 0.0054 tyrosine + 0.0008 UDP + 0.0088 UDP-glucose + 0.0006 UDP-glucuronate + 0.052 UDP-N-acetylglucosamine + 0.0102 UTP + 0.0088 valine -> metabolite pool biomass | cytosol | - | - | -
Metabolism (Formation/Degradation) of AlaArgCys (reversible) | alanine + arginine + cysteine -> 2 H2O + Alanyl-Arginyl-Cysteine | cytosol | - | - | -
Metabolism (Formation/Degradation) of AlaArgCys | 2 H2O + Alanyl-Arginyl-Cysteine -> alanine + arginine + cysteine | cytosol | - | - | -
Metabolism (Formation/Degradation) of AlaArgGly (reversible) | alanine + arginine + glycine -> 2 H2O + Alanyl-Arginyl-Glycine | cytosol | - | - | -
Metabolism (Formation/Degradation) of AlaArgGly | 2 H2O + Alanyl-Arginyl-Glycine -> alanine + arginine + glycine | cytosol | - | - | -
Metabolism (Formation/Degradation) of AlaAsnLeu (reversible) | alanine + asparagine + leucine -> 2 H2O + Alanyl-Asparaginyl-Leucine | cytosol | - | - | -
Metabolism (Formation/Degradation) of AlaAsnLeu | 2 H2O + Alanyl-Asparaginyl-Leucine -> alanine + asparagine + leucine | cytosol | - | - | -
Metabolism (Formation/Degradation) of AlaGlyLys (reversible) | alanine + glycine + lysine -> 2 H2O + Alanyl-Glycyl-Lysine | cytosol | - | - | -
Metabolism (Formation/Degradation) of AlaGlyLys | 2 H2O + Alanyl-Glycyl-Lysine -> alanine + glycine + lysine | cytosol | - | - | -
Metabolism (Formation/Degradation) of AlaHisAla (reversible) | 2 alanine + histidine -> 2 H2O + Alanyl-Histidyl-Alanine | cytosol | - | - | -
Metabolism (Formation/Degradation) of AlaHisAla | 2 H2O + Alanyl-Histidyl-Alanine -> 2 alanine + histidine | cytosol | - | - | -
Metabolism (Formation/Degradation) of AlaLysThr (reversible) | alanine + lysine + threonine -> 2 H2O + Alanyl-Lysine-Threonine | cytosol | - | - | -
Metabolism (Formation/Degradation) of AlaLysThr | 2 H2O + Alanyl-Lysine-Threonine -> alanine + lysine + threonine | cytosol | - | - | -
Metabolism (Formation/Degradation) of ArgAlaPhe (reversible) | alanine + arginine + phenylalanine -> 2 H2O + Arginyl-Alanine-Phenylalanine | cytosol | - | - | -
Metabolism (Formation/Degradation) of ArgAlaPhe | 2 H2O + Arginyl-Alanine-Phenylalanine -> alanine + arginine + phenylalanine | cytosol | - | - | -
Metabolism (Formation/Degradation) of ArgAlaThr (reversible) | alanine + arginine + threonine -> 2 H2O + Arginyl-Alanyl-Threonine | cytosol | - | - | -
Metabolism (Formation/Degradation) of ArgAlaThr | 2 H2O + Arginyl-Alanyl-Threonine -> alanine + arginine + threonine | cytosol | - | - | -
Metabolism (Formation/Degradation) of AspAlaArg (reversible) | alanine + arginine + aspartate -> 2 H2O + Asparaginyl-Alanyl-Arginine | cytosol | - | - | -
Metabolism (Formation/Degradation) of AspAlaArg | 2 H2O + Asparaginyl-Alanyl-Arginine -> alanine + arginine + aspartate | cytosol | - | - | -
Metabolism (Formation/Degradation) of GluTrpAla (reversible) | alanine + glutamate + tryptophan -> 2 H2O + Glutamyl-Tryptophanyl-Alanine | cytosol | - | - | -
Metabolism (Formation/Degradation) of GluTrpAla | 2 H2O + Glutamyl-Tryptophanyl-Alanine -> alanine + glutamate + tryptophan | cytosol | - | - | -
Metabolism (Formation/Degradation) of HisGlnAla (reversible) | alanine + glutamine + histidine -> 2 H2O + Histidyl-Glutaminyl-Alanine | cytosol | - | - | -
Metabolism (Formation/Degradation) of HisGlnAla | 2 H2O + Histidyl-Glutaminyl-Alanine -> alanine + glutamine + histidine | cytosol | - | - | -
Metabolism (Formation/Degradation) of HisLysAla (reversible) | alanine + histidine + lysine -> 2 H2O + Histidyl-Lysyl-Alanine | cytosol | - | - | -
Metabolism (Formation/Degradation) of HisLysAla | 2 H2O + Histidyl-Lysyl-Alanine -> alanine + histidine + lysine | cytosol | - | - | -
Metabolism (Formation/Degradation) of LeuAlaArg (reversible) | alanine + arginine + leucine -> 2 H2O + Leucyl-Alanyl-Arginine | cytosol | - | - | -
Metabolism (Formation/Degradation) of LeuAlaArg | 2 H2O + Leucyl-Alanyl-Arginine -> alanine + arginine + leucine | cytosol | - | - | -
Metabolism (Formation/Degradation) of PheLysAla (reversible) | alanine + lysine + phenylalanine -> 2 H2O + Phenylalanyl-Lysyl-Alanine | cytosol | - | - | -
Metabolism (Formation/Degradation) of PheLysAla | 2 H2O + Phenylalanyl-Lysyl-Alanine -> alanine + lysine + phenylalanine | cytosol | - | - | -
Metabolism (Formation/Degradation) of SerArgAla (reversible) | alanine + arginine + serine -> 2 H2O + Seryl-Arginyl-Alanine | cytosol | - | - | -
Metabolism (Formation/Degradation) of SerArgAla | 2 H2O + Seryl-Arginyl-Alanine -> alanine + arginine + serine | cytosol | - | - | -
Metabolism (Formation/Degradation) of TrpAlaPro (reversible) | alanine + proline + tryptophan -> 2 H2O + Tryptophanyl-Alanyl-Proline | cytosol | - | - | -
Metabolism (Formation/Degradation) of TrpAlaPro | 2 H2O + Tryptophanyl-Alanyl-Proline -> alanine + proline + tryptophan | cytosol | - | - | -
Metabolism (Formation/Degradation) of TrpArgAla (reversible) | alanine + arginine + tryptophan -> 2 H2O + Tryptophanyl-Arginyl-Alanine | cytosol | - | - | -
Metabolism (Formation/Degradation) of TrpArgAla | 2 H2O + Tryptophanyl-Arginyl-Alanine -> alanine + arginine + tryptophan | cytosol | - | - | -
Metabolism (Formation/Degradation) of TyrAla (reversible) | alanine + tyrosine -> H2O + Tyrosyl-Alanine | cytosol | - | - | -
Metabolism (Formation/Degradation) of TyrAla | H2O + Tyrosyl-Alanine -> alanine + tyrosine | cytosol | - | - | -
Metabolism (Formation/Degradation) of TyrAlaPhe (reversible) | alanine + phenylalanine + tyrosine -> 2 H2O + Tyrosyl-Alaninyl-Phenylalanine | cytosol | - | - | -
Metabolism (Formation/Degradation) of TyrAlaPhe | 2 H2O + Tyrosyl-Alaninyl-Phenylalanine -> alanine + phenylalanine + tyrosine | cytosol | - | - | -
PROTEIN_BS | 0.6 alanine + 0.377 arginine + 0.2881 asparagine + 0.359 aspartate + 0.145 cysteine + 0.386 glutamate + 0.322 glutamine + 0.538 glycine + 0.143 histidine + 0.324 isoleucine + 0.564 leucine + 0.57 lysine + 0.138 methionine + 0.219 phenylalanine + 0.313 proline + 0.43 serine + 0.386 threonine + 0.044 tryptophan + 0.182 tyrosine + 0.416 valine -> [protein] | cytosol | - | - | -
MAR06974 | [protein] + lysine -> [protein]-L-lysine + H2O | cytosol | - | - | -
MAR06975 | [protein]-L-lysine + SAM -> [protein]-N6-methyl-L-lysine + H+ + SAH | cytosol | 2.1.1.43 | (KMT2C and KMT2B) or (KMT2C and KMT2D) or SETD1A or SUV39H1 or DOT1L or NSD2 or KMT5B or ASH1L or KMT2A or KMT5C or SETDB2 or SETD1B or SETDB1 or SETD7 or NSD3 or SUV39H2 or NSD1 or SETMAR or EHMT1 or SETD2 or KMT5A or SMYD3 or EHMT2 | -
S-adenosyl-L-methionine:cytochrome-c-L-lysine N6-methyltransferase | [protein]-N6-methyl-L-lysine + SAM -> [protein]-N6,N6-dimethyl-L-lysine + H+ + SAH | cytosol | 2.1.1.43 | (KMT2C and KMT2B) or (KMT2C and KMT2D) or SETD1A or SUV39H1 or DOT1L or NSD2 or KMT5B or ASH1L or KMT2A or KMT5C or SETDB2 or SETD1B or SETDB1 or SETD7 or NSD3 or SUV39H2 or NSD1 or SETMAR or EHMT1 or SETD2 or KMT5A or SMYD3 or EHMT2 | -
S-adenosyl-L-methionine:cytochrome-c-L-lysine N6-methyltransferase | [protein]-N6,N6-dimethyl-L-lysine + SAM -> [protein]-N6,N6,N6-trimethyl-L-lysine + H+ + SAH | cytosol | 2.1.1.43 | (KMT2C and KMT2B) or (KMT2C and KMT2D) or SETD1A or SUV39H1 or DOT1L or NSD2 or KMT5B or ASH1L or KMT2A or KMT5C or SETDB2 or SETD1B or SETDB1 or SETD7 or NSD3 or SUV39H2 or NSD1 or SETMAR or EHMT1 or SETD2 or KMT5A or SMYD3 or EHMT2 | -
MAR06978 | [protein]-N6,N6,N6-trimethyl-L-lysine + H2O -> [protein] + H+ + N6,N6,N6-trimethyl-L-lysine | cytosol | 3.4.21.89, 3.4.-.- | SPCS1 and SPCS2 and SPCS3 and SEC11A and SEC11C | -
MAR07197 | [protein] + serine -> [protein]-L-serine + H2O | cytosol | - | - | -
MAR07282 | [protein] + asparagine -> [protein]-L-asparagine + H2O | cytosol | - | - | -
MAR07621 | [protein] + arginine -> [protein]-L-arginine + H2O | cytosol | - | - | -
Protein arginine iminohydrolase | [protein]-L-arginine + H2O -> [protein]-L-citrulline + NH4+ | cytosol | 3.5.3.15 | PADI2 or PADI3 or PADI1 or PADI4 or PADI6 | -
MAR09735 | [protein]-L-citrulline + H2O -> [protein] + citrulline | cytosol | - | - | -
NAD+:protein-L-arginine ADP-D-ribosyltransferase | [protein]-L-arginine + NAD+ -> [protein]-omega-N-(ADP-D-ribosyl)-L-arginine + H+ + nicotinamide | cytosol | 2.4.2.31 | SIRT6 or ART4 or ART1 or ART3 or ART5 | -
protein-omega-N-(ADP-D-ribosyl)-L-arginine ADP-ribosylhydrolase | [protein]-omega-N-(ADP-D-ribosyl)-L-arginine + H2O -> [protein]-L-arginine + ADP-ribose | cytosol | 3.2.2.19 | ADPRH | -
NAD+:protein-L-arginine ADP-D-ribosyltransferase | [protein]-L-arginine + H2O + NAD+ -> [protein] + H+ + N(omega)-(ADP-D-ribosyl)-L-arginine + nicotinamide | cytosol | 2.4.2.31 | SIRT6 or ART4 or ART1 or ART3 or ART5 | -
Nomega-(ADP-D-ribosyl)-L-arginine ADP-ribosylhydrolase | H2O + N(omega)-(ADP-D-ribosyl)-L-arginine -> ADP-ribose + arginine | cytosol | 3.2.2.19 | ADPRH | -
ADP-ribose ribophosphohydrolase | ADP-ribose + H2O -> AMP + 2 H+ + ribose-5-phosphate | cytosol | 3.6.1.13, 3.6.1.53 | NUDT5 or ADPRM or NUDT9 | -
ATP:D-ribose-5-phosphate diphosphotransferase | ATP + ribose-5-phosphate -> AMP + H+ + PRPP | cytosol | 2.7.6.1 | PRPS2 or PRPS1 or PRPS1L1 | -
Nicotinate-nucleotide:pyrophosphate phosphoribosyltransferase (carboxylating) | 2 H+ + PRPP + quinolinate -> CO2 + nicotinate ribonucleotide + PPi | cytosol | 2.4.2.19 | QPRT | -
nicotinate D-ribonucleotide phosphohydrolase | H2O + nicotinate ribonucleotide -> nicotinate D-ribonucleoside + Pi | cytosol | 3.1.3.5 | ACP3 or NT5C2 or NT5C1A or NT5C3A or NT5C or NT5E or NT5C3B or RBAK or NT5C1B or NT5M | -
ATP:beta-D-ribosylnicotinate 5-phosphotransferase | ATP + nicotinate D-ribonucleoside -> ADP + H+ + nicotinate ribonucleotide | cytosol | - | NMRK2 or NMRK1 | -
5-phospho-alpha-D-ribose 1-diphosphate:nicotinate ligase (ADP, diphosphate-forming) (reversible) | nicotinate ribonucleotide + PPi -> H+ + nicotinate + PRPP | cytosol | 2.4.2.11 | NAPRT | -
5-phospho-alpha-D-ribose 1-diphosphate:nicotinate ligase (ADP, diphosphate-forming) | H+ + nicotinate + PRPP -> nicotinate ribonucleotide + PPi | cytosol | 2.4.2.11 | NAPRT | -
ATP:nicotinamide-nucleotide adenylyltransferase | ATP + H+ + nicotinate ribonucleotide -> deamido-NAD + PPi | cytosol | 2.7.7.1, 2.7.7.18 | NMNAT2 or NMNAT3 or NMNAT1 | -
Deamino-NAD+ nucleotidohydrolase | deamido-NAD + H2O -> AMP + 2 H+ + nicotinate ribonucleotide | cytosol | 3.6.1.22, 3.6.1.9 | NUDT12 or ENPP3 or ENPP1 | -
ATP:nicotinamide-nucleotide adenylyltransferase (reversible) | deamido-NAD + PPi -> ATP + H+ + nicotinate ribonucleotide | cytosol | 2.7.7.1, 2.7.7.18 | NMNAT2 or NMNAT3 or NMNAT1 | -
Deamido-NAD+:L-glutamine amido-ligase (AMP-forming) | ATP + deamido-NAD + glutamine + H2O -> AMP + glutamate + H+ + NAD+ + PPi | cytosol | 6.3.5.1 | NADSYN1 | -
(reversible) | glutamate + glycine + S-[2-carboxy-1-(1H-imidazol-4-yl)ethyl]-L-cysteine -> 2 H2O + S-[2-carboxy-1-(1H-imidazol-4-yl)ethyl]glutathione | cytosol | 3.5.1.- | SIRT2 or SIRT6 or ACER3 or SIRT1 or SIRT5 or OARD1 or ACY3 or MACROD1 or NAAA or SIRT3 or NTAQ1 or NTAN1 or MACROD2 or SIRT7 | -
(reversible) | S-[2-carboxy-1-(1H-imidazol-4-yl)ethyl]glutathione -> GSH + urocanate | cytosol | 2.5.1.- | COX10 or ARID4B or DHDDS or UBIAD1 or TYW2 | -
(R)-S-Lactoylglutathione methylglyoxal-lyase (isomerizing) | GSH + methylglyoxal -> (R)-S-lactoylglutathione | cytosol | 4.4.1.5 | GLO1 or GLOD4 | -
(R)-S-Lactoylglutathione hydrolase | (R)-S-lactoylglutathione + H2O -> D-lactate + GSH + H+ | cytosol | 3.1.2.6 | HAGH or HAGHL | -
(R)-Lactate:NAD+ oxidoreductase | D-lactate + NAD+ -> H+ + NADH + pyruvate | cytosol | 1.1.2.4 | LDHD | -
L-Glutamine:pyruvate aminotransferase | glutamine + pyruvate -> 2-oxoglutaramate + alanine | cytosol | 2.6.1.15, 2.6.1.63 | KYAT1 | -
2-oxoglutaramate amidohydrolase | 2-oxoglutaramate + H2O -> AKG + H+ + NH3 | cytosol | 3.5.1.3 | NIT2 | -
MAR04246 | 3-hydroxy-L-kynurenine + AKG -> glutamate + H2O + xanthurenate | cytosol | 2.6.1.7 | AADAT or KYAT3 or KYAT1 | -
Tetrahydrofolate:L-glutamate gamma-ligase (ADP-forming) | 6 ATP + 6 glutamate + THF -> 6 ADP + 6 H+ + 6 Pi + THF-hexaglutamate | cytosol | 6.3.2.17 | FPGS | -
tetrahydropteroyl-poly-gamma-glutamate gamma-glutamylhydrolase | 6 H2O + THF-hexaglutamate -> 6 glutamate + THF | cytosol | 3.4.19.9 | GGH | -
L-Phenylalanine:2-oxoglutarate aminotransferase (reversible) | glutamate + phenylpyruvate -> AKG + phenylalanine | cytosol | 2.6.1.1, 2.6.1.5, 2.6.1.57 | GOT1 or GOT2 or TAT | -
L-2-aminoadipate:2-oxoglutarate aminotransferase (reversible) | AKG + L-2-aminoadipate -> 2-oxoadipate + glutamate | cytosol | 2.6.1.39 | AADAT | -
Hydroxylation of 2-Oxoadipate | 2-oxoadipate + H+ + NADH -> NAD+ + 2-Hydroxyadipic Acid | cytosol | 1.1.1.172 | - | -
Hydroxylation of 2-Oxoadipate (reversible) | NAD+ + 2-Hydroxyadipic Acid -> 2-oxoadipate + H+ + NADH | cytosol | 1.1.1.172 | - | -
(reversible) | 2-oxobutyrate + glutamate -> (S)-2-aminobutanoate + AKG | cytosol | 2.6.1.2 | GPT | -
MAR06970 | (S)-2-aminobutanoate + AKG -> 2-oxobutyrate + glutamate | cytosol | 2.6.1.2 | GPT | -
2-hydroxybutyrate:NAD+ oxidoreductase (reversible) | 2-oxobutyrate + H+ + NADH -> 2-hydroxybutyrate + NAD+ | cytosol | 1.1.1.27 | LDHB or LDHC or LDHAL6A or LDHAL6B | -
2-hydroxybutyrate:NAD+ oxidoreductase | 2-hydroxybutyrate + NAD+ -> 2-oxobutyrate + H+ + NADH | cytosol | 1.1.1.27 | LDHB or LDHC or LDHAL6A or LDHAL6B | -
Selenomethionine methanethiol-lyase (deaminating) (reversible) | 2-oxobutyrate + H+ + methaneselenol + NH3 -> H2O + selenomethionine | cytosol | 4.4.1.1 | CTH | -
Selenomethionine methanethiol-lyase (deaminating) | H2O + selenomethionine -> 2-oxobutyrate + H+ + methaneselenol + NH3 | cytosol | 4.4.1.1 | CTH | -
MAR08442 | 2-oxobutyrate + CoA + NAD+ -> CO2 + NADH + propanoyl-CoA | cytosol | 1.2.7.2 | - | -
MAR00154 | H2O + propanoyl-CoA -> CoA + H+ + propanoate | cytosol | 3.1.2.2 | ACOT7 or ACOT2 or ACOT9 or BAAT or ACOT4 or ACOT1 or ACOT6 | -
Propanoate:CoA ligase (AMP-forming) | ATP + CoA + propanoate -> AMP + PPi + propanoyl-CoA | cytosol | 6.2.1.17, 6.2.1.1, 3.1.2.2 | ACSS3 or ACSS2 or ACSS1 | -
(reversible) | L-carnitine + propanoyl-CoA -> CoA + O-propanoylcarnitine | cytosol | 2.3.1.21 | CPT1A or CPT1C or CPT1B | -
MAR02594 | CoA + O-propanoylcarnitine -> L-carnitine + propanoyl-CoA | cytosol | 2.3.1.21 | CPT1A or CPT1C or CPT1B | -
palmitoyl-CoA:L-carnitine O-palmitoyltransferase (reversible) | L-carnitine + malonyl-CoA -> CoA + malonyl-carnitin | cytosol | 2.3.1.21 | CPT1A or CPT1C or CPT1B | -
palmitoyl-CoA:L-carnitine O-palmitoyltransferase | CoA + malonyl-carnitin -> L-carnitine + malonyl-CoA | cytosol | 2.3.1.21 | CPT1A or CPT1C or CPT1B | -
(reversible) | lauroyl-CoA + L-carnitine -> CoA + dodecanoylcarnitine | cytosol | 2.3.1.21 | CPT1A or CPT1C or CPT1B | -
MAR02602 | CoA + dodecanoylcarnitine -> lauroyl-CoA + L-carnitine | cytosol | 2.3.1.21 | CPT1A or CPT1C or CPT1B | -
Fatty-Acyl Coenzyme A Synthase (N-C14:0CoA) | 3 H+ + lauroyl-CoA + malonyl-CoA + 2 NADPH -> CO2 + CoA + H2O + myristoyl-CoA + 2 NADP+ | cytosol | 2.3.1.86 | - | -
MAR00196 | AMP + myristoyl-CoA + PPi -> ATP + CoA + myristic acid | cytosol | 6.2.1.3 | ACSL4 or ACSBG1 or ACSL3 or ACSBG2 or SLC27A2 or ACSL1 or ACSL6 or ACSL5 | -
(reversible) | ATP + CoA + myristic acid -> AMP + myristoyl-CoA + PPi | cytosol | 6.2.1.3 | ACSL4 or ACSBG1 or ACSL3 or ACSBG2 or SLC27A2 or ACSL1 or ACSL6 or ACSL5 | -
MAR00197 | H2O + myristoyl-CoA -> CoA + H+ + myristic acid | cytosol | 3.1.2.2 | ACOT7 or ACOT2 or BAAT or ACOT4 or ACOT1 or ACOT6 | -
MAR08037 | H+ + myristic acid + NADPH + O2 -> 14-hydroxytetradecanoic acid + H2O + NADP+ | cytosol | 1.14.15.3 | CYP4A22 or CYP4A11 | -
MAR00488 | myristoyl-CoA + sn-glycerol-3-phosphate -> 1-acylglycerol-3P-myrist + CoA | cytosol | 2.3.1.15 | GPAM or GPAT3 or GPAT4 or GPAT2 | -
Fatty-Acyl Coenzyme A Synthase (N-C16:0CoA) | 3 H+ + malonyl-CoA + myristoyl-CoA + 2 NADPH -> CO2 + CoA + H2O + 2 NADP+ + palmitoyl-CoA | cytosol | 2.3.1.86 | - | -
Palmitate:CoA ligase (AMP-forming) | AMP + palmitoyl-CoA + PPi -> ATP + CoA + palmitate | cytosol | 6.2.1.3 | ACSL4 or ACSBG1 or ACSL3 or ACSBG2 or SLC27A2 or ACSL1 or ACSL6 or ACSL5 | -
Hexadecanoic acid:fatty acid omega-hydroxylase | H+ + NADPH + O2 + palmitate -> 16-hydroxyhexadecanoic acid + H2O + NADP+ | cytosol | 1.14.15.3 | CYP4A22 or CYP4A11 | -
Fatty Acid Omega Oxidation (W-Ohc16->C16Dc) | 16-hydroxyhexadecanoic acid + H2O + 2 NAD+ -> 3 H+ + 2 NADH + Hexadecanediocacid | cytosol | - | ALDH3A2 and ADH5 | -
Fas180 | 3 H+ + malonyl-CoA + 2 NADPH + palmitate -> CO2 + CoA + H2O + 2 NADP+ + stearate | cytosol | 2.7.1.91 | - | -
(reversible) | ATP + CoA + stearate -> AMP + PPi + stearoyl-CoA | cytosol | 6.2.1.3 | ACSL4 or ACSBG1 or ACOT2 or ACSL3 or ACSBG2 or SLC27A2 or ACSL1 or ACSL6 or ACOT4 or ACSL5 | -
Stearoyl Coenzyme A Desaturase (N-C18:0CoA -> N-C18:1CoA) | H+ + NADH + O2 + stearoyl-CoA -> 2 H2O + NAD+ + oleoyl-CoA | cytosol | 1.14.19.1 | SCD | -
Fatty Acyl Coenzyme A Desaturase (N-C18:1CoA -> N-C18:2CoA) | H+ + NADH + O2 + oleoyl-CoA -> (6Z,9Z)-octadecadienoyl-CoA + 2 H2O + NAD+ | cytosol | 1.14.99.25 | FADS2 | -
MAR02672 | (6Z,9Z)-octadecadienoyl-CoA + L-carnitine -> (6Z,9Z)-octadecadienoylcarnitine + CoA | cytosol | 2.3.1.21 | CPT1A or CPT1C or CPT1B | -
(reversible) | (6Z,9Z)-octadecadienoylcarnitine + CoA -> (6Z,9Z)-octadecadienoyl-CoA + L-carnitine | cytosol | 2.3.1.21 | CPT1A or CPT1C or CPT1B | -
(reversible) | L-carnitine + tridecanoyl-CoA -> CoA + tridecanoylcarnitine | cytosol | 2.3.1.21 | CPT1A or CPT1C or CPT1B | -
MAR02605 | CoA + tridecanoylcarnitine -> L-carnitine + tridecanoyl-CoA | cytosol | 2.3.1.21 | CPT1A or CPT1C or CPT1B | -
(reversible) | L-carnitine + myristoyl-CoA -> CoA + tetradecanoylcarnitine | cytosol | 2.3.1.21 | CPT1A or CPT1C or CPT1B | -
MAR02608 | CoA + tetradecanoylcarnitine -> L-carnitine + myristoyl-CoA | cytosol | 2.3.1.21 | CPT1A or CPT1C or CPT1B | -
MAR02611 | (9E)-tetradecenoyl-CoA + L-carnitine -> CoA + tetradecenoylcarnitine(5) | cytosol | 2.3.1.21 | CPT1A or CPT1C or CPT1B | -
(reversible) | CoA + tetradecenoylcarnitine(5) -> (9E)-tetradecenoyl-CoA + L-carnitine | cytosol | 2.3.1.21 | CPT1A or CPT1C or CPT1B | -
(reversible) | (9E)-tetradecenoyl-CoA + AMP + PPi -> (9E)-tetradecenoic acid + ATP + CoA | cytosol | 6.2.1.3 | ACSL4 or ACSBG1 or ACSL3 or ACSBG2 or SLC27A2 or ACSL1 or ACSL6 or ACSL5 | -
MAR00200 | (9E)-tetradecenoic acid + ATP + CoA -> (9E)-tetradecenoyl-CoA + AMP + PPi | cytosol | 6.2.1.3 | ACSL4 or ACSBG1 or ACSL3 or ACSBG2 or SLC27A2 or ACSL1 or ACSL6 or ACSL5 | -
MAR00201 | (9E)-tetradecenoyl-CoA + H2O -> (9E)-tetradecenoic acid + CoA + H+ | cytosol | 3.1.2.2 | ACOT7 or ACOT2 or BAAT or ACOT4 or ACOT1 or ACOT6 | -
MAR00489 | (9E)-tetradecenoyl-CoA + sn-glycerol-3-phosphate -> 1-acylglycerol-3P-9-tetrade + CoA | cytosol | 2.3.1.15 | GPAM or GPAT3 or GPAT4 or GPAT2 | -
MAR02614 | (7Z)-tetradecenoyl-CoA + L-carnitine -> CoA + tetradecenoylcarnitine(7) | cytosol | 2.3.1.21 | CPT1A or CPT1C or CPT1B | -
(reversible) | CoA + tetradecenoylcarnitine(7) -> (7Z)-tetradecenoyl-CoA + L-carnitine | cytosol | 2.3.1.21 | CPT1A or CPT1C or CPT1B | -
(reversible) | (7Z)-tetradecenoyl-CoA + AMP + PPi -> (7Z)-tetradecenoic acid + ATP + CoA | cytosol | 6.2.1.3 | ACSL4 or ACSBG1 or ACSL3 or ACSBG2 or SLC27A2 or ACSL1 or ACSL6 or ACSL5 | -
MAR00204 | (7Z)-tetradecenoic acid + ATP + CoA -> (7Z)-tetradecenoyl-CoA + AMP + PPi | cytosol | 6.2.1.3 | ACSL4 or ACSBG1 or ACSL3 or ACSBG2 or SLC27A2 or ACSL1 or ACSL6 or ACSL5 | -
MAR00206 | (7Z)-tetradecenoyl-CoA + H2O -> (7Z)-tetradecenoic acid + CoA + H+ | cytosol | 3.1.2.2 | ACOT7 or ACOT2 or BAAT or ACOT4 or ACOT1 or ACOT6 | -